Primary bile acid biosynthesis in Limosilactobacillus gastricus DSM 16045
Subsystem of 1423749.3 (emmamglass/ProbioticsAndWomensHealth), a genome-scale metabolic model of Limosilactobacillus gastricus DSM 16045. It holds 4 reactions and 1 gene.
The model file names no subsystems; reactions are grouped by the subsystem or pathway that their identifiers have in BiGG, VMH, KEGG or MetaCyc, so a group may be only a fragment of its pathway.
Identifiers like cbb:CLD_2374 are KEGG genes, often of other species, which seem to stand in for this genome's matching genes.

1. Glycochenodeoxycholate amidohydrolase, EC 3.5.1.24
   Glycochenodeoxycholate + H2O <=> Chenodiol + Glycine  (cytosol)
   Genes: cbb:CLD_2374

2. Glycocholate amidohydrolase, EC 3.5.1.24
   Glycocholate + H2O <=> Cholate + Glycine  (cytosol)
   Genes: cbb:CLD_2374

3. Taurocholate amidohydrolase, EC 3.5.1.24
   Taurocholate + H2O <=> Taurine + Cholate  (cytosol)
   Genes: cbb:CLD_2374

4. chenodeoxycholoyltaurine amidohydrolase, EC 3.5.1.24, 3.5.1.74
   Taurochenodeoxycholate + H2O <=> Taurine + Chenodiol  (cytosol)
   Genes: cbb:CLD_2374